Inositol phosphate metabolism in Streptomyces coelicolor A3(2)
Subsystem of modelS (sulheim/iKS1317), a genome-scale metabolic model of Streptomyces coelicolor A3(2). It holds 20 reactions and 7 genes.
The model file names no subsystems; reactions are grouped by the subsystem or pathway that their identifiers have in BiGG, VMH, KEGG or MetaCyc, so a group may be only a fragment of its pathway.

1. inosose 2,3-dehydratase (INSDH), EC 4.2.1.44
   2-Inosose ⇌ H2O + 3,5/4-trihydroxycyclohexa-1,2-dione  (cytoplasm)
   Genes: SC8F11.08 [SCO6982]

2. 3D-(3,5/4)-trihydroxycyclohexane-1,2-dione hydrolase (THCHDH)
   H2O + 3,5/4-trihydroxycyclohexa-1,2-dione ⇌ 5-Deoxy glucuronic acid + H+  (cytoplasm)
   Genes: SCO6975

3. 5-Deoxy glucuronate isomerase (DGI)
   5-Deoxy glucuronic acid ⇌ 2-Deoxy-5-keto-D-gluconic acid  (cytoplasm)
   Genes: SC8F11.02c [SCO6976]

4. myo-Inositol-1-phosphate synthase (MI1PS), EC 5.5.1.4
   D-Glucose 6-phosphate → 1D-myo-Inositol 1-phosphate  (cytoplasm)
   Genes: SCE29.12c [SCO3243] or SCH24.21c [SCO3899] or SC3F9.08 [SCO6573]

5. Phosphatidylinositol synthase (n-C12:0) (PINOS120)
   CDP-1,2-didodecanoylglycerol + myo-Inositol → CMP + H+ + phosphatidylinositol (didodecanoyl, n-C12:0)  (cytoplasm)
   Genes: SCL2.17c [SCO1527]

6. Phosphatidylinositol synthase (n-C14:0) (PINOS140)
   CDP-1,2-ditetradecanoylglycerol + myo-Inositol → CMP + H+ + phosphatidylinositol (ditetradecanoyl, n-C14:0)  (cytoplasm)
   Genes: SCL2.17c [SCO1527]

7. Phosphatidylinositol synthase (n-C14:1) (PINOS141)
   CDP-1,2-ditetradec-7-enoylglycerol + myo-Inositol → CMP + H+ + phosphatidylinositol (ditetradec-7-enoyl, n-C14:1)  (cytoplasm)
   Genes: SCL2.17c [SCO1527]

8. Phosphatidylinositol synthase (n-C15:0) (PINOS150)
   CDP-1,2-dipentadecanoylglycerol + myo-Inositol → CMP + H+ + phosphatidylinositol (dipentadecanoyl, n-C15:0)  (cytoplasm)
   Genes: SCL2.17c [SCO1527]

9. Phosphatidylinositol synthase (n-C16:0) (PINOS160)
   CDP-1,2-dihexadecanoylglycerol + myo-Inositol → CMP + H+ + phosphatidylinositol (dihexadecanoyl, n-C16:0)  (cytoplasm)
   Genes: SCL2.17c [SCO1527]

10. Phosphatidylinositol synthase (n-C16:1) (PINOS161)
   CDP-1,2-dihexadec-9-enoylglycerol + myo-Inositol → CMP + H+ + phosphatidylinositol (dihexadec-9enoyl, n-C16:1)  (cytoplasm)
   Genes: SCL2.17c [SCO1527]

11. Phosphatidylinositol synthase (n-C17:0) (PINOS170)
   CDP-1,2-diheptadecanoylglycerol + myo-Inositol → CMP + H+ + phosphatidylinositol (diheptadecanoyl, n-C17:0)  (cytoplasm)
   Genes: SCL2.17c [SCO1527]

12. Phosphatidylinositol synthase (n-C18:0) (PINOS180)
   CDP-1,2-dioctadecanoylglycerol + myo-Inositol → CMP + H+ + phosphatidylinositol (dioctadecanoyl, n-C18:0)  (cytoplasm)
   Genes: SCL2.17c [SCO1527]

13. Phosphatidylinositol synthase (n-C18:1) (PINOS181)
   CDP-1,2-dioctadec-11-enoylglycerol + myo-Inositol → CMP + H+ + phosphatidylinositol (dioctadec-11-enoyl, n-C18:1)  (cytoplasm)
   Genes: SCL2.17c [SCO1527]

14. Phosphatidylinositol synthase (ante-iso-C15:0) (PINOSai150)
   CDP-1,2-diante-isopentadecanoylglycerol + myo-Inositol → CMP + H+ + phosphatidylinositol (diante-isopentadecanoyl, ante-iso-C15:0)  (cytoplasm)
   Genes: SCL2.17c [SCO1527]

15. Phosphatidylinositol synthase (ante-iso-C17:0) (PINOSai170)
   CDP-1,2-diante-isoheptadecanoylglycerol + myo-Inositol → CMP + H+ + phosphatidylinositol (diante-isoheptadecanoyl, ante-iso-C17:0)  (cytoplasm)
   Genes: SCL2.17c [SCO1527]

16. Phosphatidylinositol synthase (iso-C14:0) (PINOSi140)
   CDP-1,2-diisotetradecanoylglycerol + myo-Inositol → CMP + H+ + phosphatidylinositol (diisotetradecanoyl, iso-C14:0)  (cytoplasm)
   Genes: SCL2.17c [SCO1527]

17. Phosphatidylinositol synthase (iso-C15:0) (PINOSi150)
   CDP-1,2-diisopentadecanoylglycerol + myo-Inositol → CMP + H+ + phosphatidylinositol (diisopentadecanoyl, iso-C15:0)  (cytoplasm)
   Genes: SCL2.17c [SCO1527]

18. Phosphatidylinositol synthase (iso-C16:0) (PINOSi160)
   CDP-1,2-diisohexadecanoylglycerol + myo-Inositol → CMP + H+ + phosphatidylinositol (diisohexadecanoyl, iso-C16:0)  (cytoplasm)
   Genes: SCL2.17c [SCO1527]

19. Phosphatidylinositol synthase (iso-C17:0) (PINOSi170)
   CDP-1,2-diisoheptadecanoylglycerol + myo-Inositol → CMP + H+ + phosphatidylinositol (diisoheptadecanoyl, iso-C17:0)  (cytoplasm)
   Genes: SCL2.17c [SCO1527]

20. Phosphatidylinositol synthase (iso-C18:0) (PINOSi180)
   CDP-1,2-diisooctadecanoylglycerol + myo-Inositol → CMP + H+ + phosphatidylinositol (diisooctadecanoyl, iso-C18:0)  (cytoplasm)
   Genes: SCL2.17c [SCO1527]

Genes: SC8F11.02c, SC8F11.08, SCE29.12c, SCH24.21c, SC3F9.08, SCL2.17c, SCO6975